One subsystem of KBase model GCF_001042695.1, a genome-scale metabolic model of Scardovia inopinata JCM 12537: 11 reactions and 4 genes.
The model file names no subsystems; reactions are grouped by the subsystem or pathway that their identifiers have in BiGG, VMH, KEGG or MetaCyc, so a group may be only a fragment of its pathway.

reaction | equation | compartment | EC | gene rule | PMID
L-Tyrosine:2-oxoglutarate aminotransferase | 2-Oxoglutarate + L-Tyrosine <-> L-Glutamate + p-hydroxyphenylpyruvate | cytosol | 2.6.1.1, 2.6.1.5, 2.6.1.57 | (SCIP_RS06505 and SCIP_RS05755 and SCIP_RS04290) or SCIP_RS01270 | -
(1R,6R)-6-hydroxy-2-succinylcyclohexa-2,4-diene-1-carboxylate hydrolyase (2-succinylbenzoate-forming) | SHCHC -> H2O + Succinylbenzoate | cytosol | 4.2.1.113 | - | -
O-Succinylbenzoate:CoA ligase (AMP-forming) | ATP + CoA + Succinylbenzoate -> PPi + AMP + H+ + Succinylbenzoyl-CoA | cytosol | 6.2.1.26 | - | -
O-Succinylbenzoyl-CoA 1,4-dihydroxy-2-naphthoate-lyase | Succinylbenzoyl-CoA -> CoA + 1-4-Dihydroxy-2-naphthoate | cytosol | 4.1.3.36 | - | -
rxn03397_c0 | S-Adenosyl-L-methionine + 2-Octaprenyl-6-methoxy-1,4-benzoquinone -> S-Adenosyl-homocysteine + H+ + 2-Octaprenyl-3-methyl-6-methoxy-1,4-benzoquinone | cytosol | 2.1.1.201 | - | -
2-Octaprenyl-3-methyl-6-methoxy-1,4-benzoquinone ,NADPH2:oxygen oxidoreductase | NADPH + O2 + H+ + 2-Octaprenyl-3-methyl-6-methoxy-1,4-benzoquinone -> H2O + NADP + 2-Octaprenyl-3-methyl-5-hydroxy-6-methoxy-1,4-benzoquinone | cytosol | 1.14.13.- | - | -
3-demethylubiquinone-9 3-o-methyltransferase | S-Adenosyl-L-methionine + 2-Octaprenyl-3-methyl-5-hydroxy-6-methoxy-1,4-benzoquinone -> S-Adenosyl-homocysteine + H+ + Ubiquinone-8 | cytosol | 2.1.1.64 | - | -
Chorismate hydroxymutase | Chorismate -> Isochorismate | cytosol | 5.4.4.2, 5.4.99.6 | - | -
S-adenosyl-L-methionine:3-(all-trans-octaprenyl)benzene-1,2-diol 2-O-methyltransferase | S-Adenosyl-L-methionine + 2-Octaprenyl-6-hydroxyphenol -> S-Adenosyl-homocysteine + H+ + 2-Octaprenyl-6-methoxyphenol | cytosol | 2.1.1.222 | - | -
all-trans-octaprenyl-diphosphate:4-hydroxybenzoate 3-octaprenyltransferase | 4-Hydroxybenzoate + Farnesylfarnesylgeraniol -> PPi + H+ + 3-Octaprenyl-4-hydroxybenzoate | cytosol | 2.5.1.-, 2.5.1.39 | - | -
3-octaprenyl-4-hydroxybenzoate carboxy-lyase | H+ + 3-Octaprenyl-4-hydroxybenzoate -> CO2 + 2-Octaprenylphenol | cytosol | 4.1.1.- | - | -

Subsystem: Ubiquinone and other terpenoid-quinone biosynthesis